SRR9205593.asm1 (Gibbons-Lab/2021_microbiome_course_data): Oxidative Phosphorylation
Organism: an organism or community that the file does not name
24 reactions and 37 genes.
The model file names no subsystems; reactions are grouped by the subsystem or pathway that their identifiers have in BiGG, VMH, KEGG or MetaCyc, so a group may be only a fragment of its pathway.

1. ATP synthase (four protons for one ATP) (periplasm), EC 3.6.3.14
   ADP [cytosol] + 4 H+ [periplasm] + Phosphate [cytosol] <-> ATP [cytosol] + H2O [cytosol] + 3 H+ [cytosol]
   Genes: (k141_25_10 and k141_25_9) or (k141_25_2 and k141_25_9) or (k141_25_2 and k141_25_5 and k141_25_9) or (k141_25_2 and k141_25_5 and k141_25_7 and k141_25_9)

2. Calcium transport via ABC system, EC 3.6.3.8
   ATP [cytosol] + Calcium [extracellular space] + H2O [cytosol] -> ADP [cytosol] + Calcium [cytosol] + H+ [cytosol] + Phosphate [cytosol]
   Genes: k141_71_23

3. Cytochrome oxidase bd (ubiquinol-8: 2 protons)
   2 H+ [cytosol] + 0.5 O2 [cytosol] + Ubiquinol-8 [cytosol] -> H2O [cytosol] + 2 H+ [extracellular space] + Ubiquinone-8 [cytosol]
   Genes: k141_101_186

4. Cytochrome oxidase bd (ubiquinol-8: 2 protons) (periplasm)
   2 H+ [cytosol] + 0.5 O2 [cytosol] + Ubiquinol-8 [cytosol] -> H2O [cytosol] + 2 H+ [periplasm] + Ubiquinone-8 [cytosol]
   Genes: k141_101_186

5. Hydrogenase (ubiquinone-8: 2 protons) (periplasm)
   Hydrogen [cytosol] + 2 H+ [cytosol] + Ubiquinone-8 [cytosol] -> 2 H+ [periplasm] + Ubiquinol-8 [cytosol]
   Genes: k141_59_122

6. L-Lactate dehydrogenase (ubiquinone), EC 1.1.2.3
   L-Lactate + Ubiquinone-8 -> Pyruvate + Ubiquinol-8  (cytosol)
   Genes: k141_85_90

7. Pyruvate oxidase
   H2O + Pyruvate + Ubiquinone-8 -> Acetate + CO2 + Ubiquinol-8  (cytosol)
   Genes: k141_106_39

8. NADH dehydrogenase (ubiquinone-8 & 3 protons) (periplasm), EC 1.6.5.3
   4 H+ [cytosol] + NADH [cytosol] + Ubiquinone-8 [cytosol] -> 3 H+ [periplasm] + NAD+ [cytosol] + Ubiquinol-8 [cytosol]
   Genes: (k141_59_121 and k141_59_122 and k141_59_123 and k141_59_124 and k141_59_126 and k141_59_128 and k141_82_17) or (k141_59_121 and k141_59_122 and k141_59_123 and k141_59_124 and k141_59_126 and k141_59_128 and k141_59_130 and k141_82_17) or (k141_59_121 and k141_59_122 and k141_59_123 and k141_59_126 and k141_59_127 and k141_59_128 and k141_59_130 and k141_82_17 and k141_82_19)

9. NADH dehydrogenase (demethylmenaquinone-8 & 3 protons) (periplasm), EC 1.6.5.3
   2-Demethylmenaquinone 8 [cytosol] + 4 H+ [cytosol] + NADH [cytosol] -> 2-Demethylmenaquinol 8 [cytosol] + 3 H+ [periplasm] + NAD+ [cytosol]
   Genes: (k141_59_121 and k141_59_122 and k141_59_123 and k141_59_124 and k141_59_126 and k141_59_128 and k141_82_17) or (k141_59_121 and k141_59_122 and k141_59_123 and k141_59_124 and k141_59_126 and k141_59_128 and k141_59_130 and k141_82_17)

10. NADH dehydrogenase (ubiquinone-8 )
   H+ + NADH + Ubiquinone-8 -> NAD+ + Ubiquinol-8  (cytosol)
   Genes: k141_100_50 or k141_59_130 or (k141_59_122 and k141_59_123 and k141_59_124 and k141_59_126 and k141_59_128 and k141_59_129 and k141_82_17 and k141_82_19)

11. NADH dehydrogenase (demethylmenaquinone-8 & 0 protons)
   2-Demethylmenaquinone 8 + H+ + NADH -> 2-Demethylmenaquinol 8 + NAD+  (cytosol)
   Genes: k141_100_50 or (k141_59_122 and k141_59_123 and k141_59_124 and k141_59_126 and k141_59_128 and k141_82_17) or (k141_59_122 and k141_59_123 and k141_59_124 and k141_59_126 and k141_59_128 and k141_59_129 and k141_82_17 and k141_82_19)

12. NAD transhydrogenase, EC 1.6.1.1, 1.6.1.2, 1.6.1.3
   NAD+ + NADPH -> NADH + NADP+  (cytosol)
   Genes: k141_100_70 or k141_85_79

13. Nitrite Reductase (NADH), EC 1.7.1.15, 1.7.1.4
   5 H+ + 3 NADH + Nitrite -> 2 H2O + 3 NAD+ + Ammonium  (cytosol)
   Genes: k141_87_31

14. Polyphosphate kinase
   ATP + Phosphate -> ADP + Diphosphate  (cytosol)
   Genes: k141_32_33 or k141_68_77 or k141_94_17

15. Polyphosphate kinase
   ATP + Diphosphate -> ADP + Inorganic triphosphate  (cytosol)
   Genes: k141_32_33 or k141_68_77 or k141_94_17

16. Quinol monooxygenase (Ubiquinol-8)
   2 O2 + Ubiquinol-8 -> 2 H+ + 2 Superoxide anion + Ubiquinone-8  (cytosol)

17. Succinate dehyrdogenase
   FADH2 + Ubiquinone-8 -> FAD + Ubiquinol-8  (cytosol)
   Genes: k141_106_51

18. Succinate dehydrogenase (irreversible)
   Ubiquinone-8 + Succinate -> Fumarate + Ubiquinol-8  (cytosol)
   Genes: k141_67_188 or (k141_113_1 and k141_67_188)

19. NAD(P) transhydrogenase (periplasm), EC 1.6.1.1
   2 H+ [periplasm] + NADH [cytosol] + NADP+ [cytosol] -> 2 H+ [cytosol] + NAD+ [cytosol] + NADPH [cytosol]
   Genes: k141_100_70

20. Thioredoxin reductase (NADPH), EC 1.6.4.5, 1.8.1.9
   H+ + NADPH + Oxidized thioredoxin -> NADP+ + Reduced thioredoxin  (cytosol)
   Genes: k141_104_47 or k141_113_196 or k141_31_91 or k141_68_93 or k141_77_27 or k141_84_25 or (k141_104_47 and k141_84_25) or (k141_31_91 and k141_84_25)

21. Cytochrome oxidase bd (menaquinol-8: 2 protons) (periplasm)
   2 H+ [cytosol] + Menaquinol 8 [cytosol] + 0.5 O2 [cytosol] -> H2O [cytosol] + 2 H+ [periplasm] + Menaquinone 8 [cytosol]
   Genes: k141_101_186 or (k141_100_145 and k141_101_186)

22. L-Lactate dehydrogenase (menaquinone), EC 1.1.2.3
   L-Lactate + Menaquinone 8 -> Menaquinol 8 + Pyruvate  (cytosol)
   Genes: k141_85_90

23. NADH dehydrogenase (menaquinone-8 & 0 protons)
   H+ + Menaquinone 8 + NADH -> Menaquinol 8 + NAD+  (cytosol)
   Genes: k141_100_50 or (k141_59_122 and k141_59_123 and k141_59_124 and k141_59_126 and k141_59_128 and k141_82_17) or (k141_59_122 and k141_59_123 and k141_59_124 and k141_59_126 and k141_59_128 and k141_59_129 and k141_82_17 and k141_82_19)

24. NADH dehydrogenase (menaquinone-8 & 3 protons) (periplasm), EC 1.6.5.3
   4 H+ [cytosol] + Menaquinone 8 [cytosol] + NADH [cytosol] -> 3 H+ [periplasm] + Menaquinol 8 [cytosol] + NAD+ [cytosol]
   Genes: (k141_59_121 and k141_59_122 and k141_59_123 and k141_59_124 and k141_59_126 and k141_59_128 and k141_82_17) or (k141_59_121 and k141_59_122 and k141_59_123 and k141_59_124 and k141_59_126 and k141_59_128 and k141_59_130 and k141_82_17)

Genes: k141_25_10, k141_25_9, k141_25_2, k141_25_5, k141_25_7, k141_71_23, k141_101_186, k141_100_145, k141_59_122, k141_85_90, k141_100_50, k141_59_123, k141_59_124, k141_59_126, k141_59_128, k141_82_17, k141_59_129, k141_82_19, k141_59_121, k141_59_130, k141_59_127, k141_100_70, k141_85_79, k141_87_31, k141_106_39, k141_32_33, k141_68_77, k141_94_17, k141_106_51, k141_67_188, k141_113_1, k141_104_47, k141_113_196, k141_31_91, k141_68_93, k141_77_27, k141_84_25